One subsystem of Path2Models BMID000000140401, a genome-scale metabolic model of Geobacter sp. (strain M18): 1 reaction and 6 genes.
The model assigns no subsystems; reactions are grouped by the KEGG pathway of their KEGG reaction, so a group may be only a fragment of its pathway. Arrows are two-way because the pipeline did not curate directions.

- 2,4-Diamino-6-nitrotoluene <-> 2,4-Diamino-6-hydroxylaminotoluene in the intracellular. R08034 (EC 1.12.7.2, 1.12.99.6, 1.2.7.1, 1.2.7.4, 1.2.99.2, 2.1.1.245), encoded by GM18_0459 or GM18_0460 or GM18_1230 or GM18_1231 or GM18_3107 or GM18_3110.

Genes: GM18_0459, GM18_0460, GM18_1230, GM18_1231, GM18_3107, GM18_3110

Subsystem: Nitrotoluene degradation